A KEGG organism pathway
Organism: Salmonella enterica subsp. enterica serovar Typhimurium UK-1 (Prokaryotes > Bacteria > Enterobacteria > Salmonella)
Genes are placed on KEGG's reference pathway by orthology. The organism may not use every step.

Reactions:
* L-Aspartate => 4-Phospho-L-aspartate. ATP + L-Aspartate <=> ADP + 4-Phospho-L-aspartate (R00480, EC 2.7.2.4). Catalysed by aspartate kinase: lysC (STMUK_4205); bifunctional aspartokinase / homoserine dehydrogenase 1: thrA (STMUK_0002); bifunctional aspartokinase / homoserine dehydrogenase 2: metM (STMUK_4086).
* Sulfate => Adenylyl sulfate. ATP + Sulfate <=> Diphosphate + Adenylyl sulfate (R00529, EC 2.7.7.4). Catalysed by sulfate adenylyltransferase subunit 1: cysN (STMUK_2923); sulfate adenylyltransferase subunit 2: cysD (STMUK_2924).
* Pyruvate + L-Aspartate 4-semialdehyde => (2S,4S)-4-Hydroxy-2,3,4,5-tetrahydrodipicolinate. L-Aspartate 4-semialdehyde + Pyruvate <=> (2S,4S)-4-Hydroxy-2,3,4,5-tetrahydrodipicolinate + H2O (R10147, EC 4.3.3.7). Catalysed by 4-hydroxy-tetrahydrodipicolinate synthase: dapA (STMUK_2521).
* (2S,4S)-4-Hydroxy-2,3,4,5-tetrahydrodipicolinate => 2,3,4,5-Tetrahydrodipicolinate. 2,3,4,5-Tetrahydrodipicolinate + NAD+ + H2O <=> (2S,4S)-4-Hydroxy-2,3,4,5-tetrahydrodipicolinate + NADH + H+ (R04198, EC 1.17.1.8). Catalysed by 4-hydroxy-tetrahydrodipicolinate reductase: dapB (STMUK_0065).
* (2S,4S)-4-Hydroxy-2,3,4,5-tetrahydrodipicolinate => 2,3,4,5-Tetrahydrodipicolinate. 2,3,4,5-Tetrahydrodipicolinate + NADP+ + H2O <=> (2S,4S)-4-Hydroxy-2,3,4,5-tetrahydrodipicolinate + NADPH + H+ (R04199, EC 1.17.1.8). Catalysed by 4-hydroxy-tetrahydrodipicolinate reductase: dapB.

Other genes on the map:
* asd (STMUK_3524): aspartate-semialdehyde dehydrogenase [K00133; EC 1.2.1.11]

This pathway is Monobactam biosynthesis - Salmonella enterica subsp. enterica serovar Typhimurium UK-1.
KEGG pathway sej00261
Class: Metabolism > Biosynthesis of other secondary metabolites

Monobactams are beta-lactam antibiotics containing a monocyclic beta-lactam nucleus, which is structurally different from penicillin and cephalosporin core structures with another fused ring. This diagram shows biosynthesis of nocardicin A, a naturally occurring monobactam, via the pentapeptide formed by condensation of L-4-hydroxyphenylglycine (L-pHPG), L-arginine and L-serine. Other naturally occurring monobactams are also shown but the biosynthetic pathway is not yet fully characterized. Sulfazecin and other 3-aminomonobactamic acid derivatives are derived from serine or threonine, and tabtoxinine-beta-lactam is a phytotoxin. Aztreonam, a synthetic monobactam originally isolated as SQ 26,180 from Chromobacterium violaceum, is the first clinically used monobactam.
